One subsystem of AGORA2 Escherichia coli B41, a genome-scale metabolic model of Escherichia coli B41, version 2.01: 6 reactions and 12 genes.

- Nicotinamide adenine dinucleotide + All-trans-Retinol <=> proton + Nicotinamide adenine dinucleotide - reduced + All-trans-Retinal in the cytosol. Retinol Dehydrogenase (All-Trans) (EC 1.1.1.1, 1.1.1.105), encoded by WP_000741518.1 or ECB41_RS19240 or ECB41_RS05410 or ECB41_RS06700 or ECB41_RS27425 or ECB41_RS17540 or WP_001058802.1 or ECB41_RS01425. Rhea 21287; KEGG R02124; MetaNetX MNXR103439.
- Water + Nicotinamide adenine dinucleotide + All-trans-Retinal => 2 proton + Nicotinamide adenine dinucleotide - reduced + all-trans-retinoate in the cytosol. Retinal Dehydrogenase (EC 1.2.1.36), encoded by ECB41_RS18650. Rhea 42083; KEGG R02123; MetaNetX MNXR103412.
- All-trans-Retinol <=> 11-cis-retinol in the cytosol. Retinol Isomerase (11-Cis) (EC 5.2.1.7), encoded by WP_001216326.1. MetaNetX MNXR104002.
- Palmitoyl-CoA (n-C16:0CoA) + 11-cis-retinol <=> 11-Cis-Retinyl-Palmitate + Coenzyme A in the cytosol. Long-Chain-Alcohol O-Fatty-Acyltransferase (EC 2.3.1.75, 2.3.1.76, 2.3.1.135), encoded by ECB41_RS13460 or WP_000086722.1. KEGG R08381.
- Acyl coenzyme A + All-trans-Retinol <=> Retinyl Ester + Coenzyme A + proton in the cytosol. Acyl-CoA:retinol O-acyltransferase, encoded by ECB41_RS13460 or WP_000086722.1.
- 9-cis-Retinal + Water + Nicotinamide adenine dinucleotide <=> 9-cis-retinoate + 2 proton + Nicotinamide adenine dinucleotide - reduced in the cytosol. retinal:NAD+ oxidoreductase, encoded by ECB41_RS18650.

Subsystem: Vitamin A metabolism